Iron uptake and metabolism in an organism or community that the file does not name
Subsystem of SRR9206254.asm1 (Gibbons-Lab/2021_microbiome_course_data), a genome-scale metabolic model of an organism or community that the file does not name. It holds 8 reactions and 5 genes.
The model file names no subsystems; reactions are grouped by the subsystem or pathway that their identifiers have in BiGG, VMH, KEGG or MetaCyc, so a group may be only a fragment of its pathway.

reaction | equation | compartment | EC | gene rule | PMID
CMCBTFtpp: Carboxymycobactin secretion  to periplasm | Carboxymycobactin T (R=8 carbon, final carbon is carboxyl group) [cytosol] + H+ [periplasm] => Carboxymycobactin T (R=8 carbon, final carbon is carboxyl group) [periplasm] + H+ [cytosol] | several | - | - | -
CMCBTFtex: Carboxymycobactin secretion  to extracellular | Carboxymycobactin T (R=8 carbon, final carbon is carboxyl group) [periplasm] + H+ [periplasm] => Carboxymycobactin T (R=8 carbon, final carbon is carboxyl group) [extracellular space] + H+ [cytosol] | several | - | - | -
FE3DCIT2abcpp: Iron transport from ferric dicitrate via ABC system  periplasm | ATP [cytosol] + Fe(III)dicitrate [periplasm] + H2O [cytosol] => ADP [cytosol] + Fe(III)dicitrate [cytosol] + H+ [cytosol] + Phosphate [cytosol] | several | - | k141_727_4 or (k141_426_18 and k141_714_127) or (k141_727_2 and k141_727_4) | -
FE3DCITCH: Ferric dicitrate chelation | 2 Citrate + Iron (Fe3+) <=> Fe(III)dicitrate | cytosol | - | none (spontaneous) | -
FE3PYOVD2tonex: Ferrypioverdine  Pputida specific  Ton dependent transport | Ferrypyoverdine P putida KT2440 specific [extracellular space] + H+ [periplasm] => Ferrypyoverdine P putida KT2440 specific [periplasm] + H+ [cytosol] | several | - | - | -
FE3PYOVDDR2: Ferrypyoverdine  dissociation reduction  Pputida specific | 2 Ferrypyoverdine P putida KT2440 specific + Reduced pyrroloquinoline-quinone <=> 2 Fe2+ + 2 H+ + Pyrroloquinoline-quinone + 2 Pyoverdine P putida specific | periplasm | - | - | -
PYOVD2tex: Pyoverdine export system | ATP [cytosol] + H2O [cytosol] + Pyoverdine P putida specific [periplasm] => ADP [cytosol] + H+ [cytosol] + Phosphate [cytosol] + Pyoverdine P putida specific [extracellular space] | several | - | k141_627_78 | -
FE3PYOVDL2: Ferripyoverdine complex formation  P putida KT2440 specific | Iron (Fe3+) + Pyoverdine P putida specific <=> Ferrypyoverdine P putida KT2440 specific | extracellular space | - | none (spontaneous) | -